Pathway: Mismatch repair - Agrobacterium tumefaciens S33
KEGG pathway ata03430
Organism: Agrobacterium tumefaciens S33 (Prokaryotes > Bacteria > Alphaproteobacteria > Agrobacterium)
Genes are placed on KEGG's reference pathway by orthology. The organism may not use every step.
Class: Genetic Information Processing > Replication and repair

Genes:
* AWN88_21270: DNA mismatch repair protein MutS [K03555]
* AWN88_23145: DNA mismatch repair protein MutL [K03572]
* AWN88_15320: ATP-dependent DNA helicase [K03657; EC 5.6.2.4]
* AWN88_02690: ATP-dependent DNA helicase [K03657; EC 5.6.2.4]
* AWN88_00920: ATP-dependent DNA helicase [K03657; EC 5.6.2.4]
* AWN88_20905: exodeoxyribonuclease VII large subunit [K03601; EC 3.1.11.6]
* AWN88_23375: exodeoxyribonuclease VII small subunit [K03602; EC 3.1.11.6]
* AWN88_12955: single-stranded-DNA-specific exonuclease RecJ [K07462; EC 3.1.-.-]
* AWN88_12505: single-stranded DNA-binding protein [K03111]
* AWN88_11785: DNA polymerase III subunit alpha [K02337; EC 2.7.7.7]
* AWN88_21055: DNA polymerase III subunit beta [K02338; EC 2.7.7.7]
* AWN88_20100: DNA polymerase III subunit gamma/tau [K02343; EC 2.7.7.7]
* AWN88_18610: DNA polymerase III subunit delta [K02340; EC 2.7.7.7]
* AWN88_12575: DNA polymerase III subunit delta' [K02341; EC 2.7.7.7]
* AWN88_10985: DNA polymerase III subunit epsilon [K02342; EC 2.7.7.7]
* AWN88_19055: DNA polymerase III subunit epsilon [K02342; EC 2.7.7.7]
* AWN88_15390: DNA polymerase III subunit epsilon [K02342; EC 2.7.7.7]
* AWN88_25130: DNA polymerase III subunit chi [K02339; EC 2.7.7.7]
* AWN88_15415: DNA ligase (NAD(+)) LigA [K01972; EC 6.5.1.2]
